Pathway: Metabolic pathways - Chloroherpeton thalassium (part 2 of 6)
KEGG pathway cts01100
Organism: Chloroherpeton thalassium (Prokaryotes > Bacteria > Chlorobiota > Chloroherpeton)
Genes are placed on KEGG's reference pathway by orthology. The organism may not use every step.

Gluconeogenesis, oxaloacetate => fructose-6P (module M00003, complete in this genome)
6. D-Glyceraldehyde 3-phosphate <=> Glycerone phosphate. Reaction R01015 (Ctha_0537), as in step 5 of module M00001.
7. Glycerone phosphate + D-Glyceraldehyde 3-phosphate <=> D-Fructose 1,6-bisphosphate. Reaction R01068 (Ctha_2362), as in step 4 of module M00001.
8. D-Fructose 1,6-bisphosphate <=> D-Fructose 6-phosphate. D-Fructose 1,6-bisphosphate + H2O <=> D-Fructose 6-phosphate + Orthophosphate (R00762, EC 3.1.3.11). Catalysed by fructose-1,6-bisphosphatase I: Ctha_2264.

Menaquinone biosynthesis, chorismate (+ polyprenyl-PP) => menaquinol (module M00116, complete in this genome)
1. Chorismate <=> Isochorismate (R01717, EC 5.4.4.2). Catalysed by menaquinone-specific isochorismate synthase: Ctha_1990.
2. Isochorismate <=> 2-Succinyl-5-enolpyruvyl-6-hydroxy-3-cyclohexene-1-carboxylate. Isochorismate + 2-Oxoglutarate <=> 2-Succinyl-5-enolpyruvyl-6-hydroxy-3-cyclohexene-1-carboxylate + CO2 (R08165, EC 2.2.1.9). Catalysed by 2-succinyl-5-enolpyruvyl-6-hydroxy-3-cyclohexene-1-carboxylate synthase: Ctha_1989.
3. 2-Succinyl-5-enolpyruvyl-6-hydroxy-3-cyclohexene-1-carboxylate <=> (1R,6R)-6-Hydroxy-2-succinylcyclohexa-2,4-diene-1-carboxylate. 2-Succinyl-5-enolpyruvyl-6-hydroxy-3-cyclohexene-1-carboxylate <=> (1R,6R)-6-Hydroxy-2-succinylcyclohexa-2,4-diene-1-carboxylate + Pyruvate (R08166, EC 4.2.99.20). Catalysed by 2-succinyl-6-hydroxy-2,4-cyclohexadiene-1-carboxylate synthase: Ctha_1988.
4. (1R,6R)-6-Hydroxy-2-succinylcyclohexa-2,4-diene-1-carboxylate <=> 2-Succinylbenzoate. 2-Succinylbenzoate + H2O <=> (1R,6R)-6-Hydroxy-2-succinylcyclohexa-2,4-diene-1-carboxylate (R04031, EC 4.2.1.113). Catalysed by o-succinylbenzoate synthase: Ctha_1986.
5. 2-Succinylbenzoate <=> 2-Succinylbenzoyl-CoA. ATP + 2-Succinylbenzoate + CoA <=> AMP + Diphosphate + 2-Succinylbenzoyl-CoA (R04030, EC 6.2.1.26). Catalysed by o-succinylbenzoate---CoA ligase: Ctha_1985.
6. 2-Succinylbenzoyl-CoA <=> 1,4-Dihydroxy-2-naphthoyl-CoA. 2-Succinylbenzoyl-CoA <=> 1,4-Dihydroxy-2-naphthoyl-CoA + H2O (R07263, EC 4.1.3.36). Catalysed by naphthoate synthase: Ctha_1987.
7. 1,4-Dihydroxy-2-naphthoyl-CoA <=> 1,4-Dihydroxy-2-naphthoate. 1,4-Dihydroxy-2-naphthoyl-CoA + H2O <=> 1,4-Dihydroxy-2-naphthoate + CoA (R07262, EC 3.1.2.28). Catalysed by 1,4-dihydroxy-2-naphthoyl-CoA hydrolase: Ctha_2251.
8. 1,4-Dihydroxy-2-naphthoate + all-trans-Polyprenyl diphosphate <=> Demethylmenaquinol. all-trans-Polyprenyl diphosphate + 1,4-Dihydroxy-2-naphthoate <=> Demethylmenaquinol + Diphosphate + CO2 (R10757, EC 2.5.1.74). Catalysed by 1,4-dihydroxy-2-naphthoate polyprenyltransferase: Ctha_0949.
9. Demethylmenaquinol <=> Menaquinol. Demethylmenaquinol + S-Adenosyl-L-methionine <=> Menaquinol + S-Adenosyl-L-homocysteine (R09736, EC 2.1.1.163). Catalysed by demethylmenaquinone methyltransferase / 2-methoxy-6-polyprenyl-1,4-benzoquinol methylase: Ctha_1879.

C5 isoprenoid biosynthesis, non-mevalonate pathway (module M00096, complete in this genome)
1. D-Glyceraldehyde 3-phosphate + Pyruvate <=> 1-Deoxy-D-xylulose 5-phosphate. Pyruvate + D-Glyceraldehyde 3-phosphate <=> 1-Deoxy-D-xylulose 5-phosphate + CO2 (R05636, EC 2.2.1.7). Catalysed by 1-deoxy-D-xylulose-5-phosphate synthase: Ctha_0174.
2. 1-Deoxy-D-xylulose 5-phosphate <=> 2-C-Methyl-D-erythritol 4-phosphate. 2-C-Methyl-D-erythritol 4-phosphate + NADP+ <=> 1-Deoxy-D-xylulose 5-phosphate + NADPH + H+ (R05688, EC 1.1.1.267). Catalysed by 1-deoxy-D-xylulose-5-phosphate reductoisomerase: Ctha_1044.
3. 2-C-Methyl-D-erythritol 4-phosphate <=> 4-(Cytidine 5'-diphospho)-2-C-methyl-D-erythritol. 2-C-Methyl-D-erythritol 4-phosphate + CTP <=> 4-(Cytidine 5'-diphospho)-2-C-methyl-D-erythritol + Diphosphate (R05633, EC 2.7.7.60). Catalysed by 2-C-methyl-D-erythritol 4-phosphate cytidylyltransferase: Ctha_2474.
4. 4-(Cytidine 5'-diphospho)-2-C-methyl-D-erythritol <=> 2-Phospho-4-(cytidine 5'-diphospho)-2-C-methyl-D-erythritol. 4-(Cytidine 5'-diphospho)-2-C-methyl-D-erythritol + ATP <=> 2-Phospho-4-(cytidine 5'-diphospho)-2-C-methyl-D-erythritol + ADP (R05634, EC 2.7.1.148). Catalysed by 4-diphosphocytidyl-2-C-methyl-D-erythritol kinase: Ctha_0721.
5. 2-Phospho-4-(cytidine 5'-diphospho)-2-C-methyl-D-erythritol <=> 2-C-Methyl-D-erythritol 2,4-cyclodiphosphate. 2-Phospho-4-(cytidine 5'-diphospho)-2-C-methyl-D-erythritol <=> 2-C-Methyl-D-erythritol 2,4-cyclodiphosphate + CMP (R05637, EC 4.6.1.12). Catalysed by 2-C-methyl-D-erythritol 2,4-cyclodiphosphate synthase: Ctha_0565.
6. 2-C-Methyl-D-erythritol 2,4-cyclodiphosphate <=> 1-Hydroxy-2-methyl-2-butenyl 4-diphosphate. 2-C-Methyl-D-erythritol 2,4-cyclodiphosphate + 2 Reduced ferredoxin <=> 1-Hydroxy-2-methyl-2-butenyl 4-diphosphate + H2O + 2 Oxidized ferredoxin (R08689, EC 1.17.7.1). Catalysed by (E)-4-hydroxy-3-methylbut-2-enyl-diphosphate synthase: Ctha_1524. Alternatively: 1-Hydroxy-2-methyl-2-butenyl 4-diphosphate + H2O + Oxidized flavodoxin <=> 2-C-Methyl-D-erythritol 2,4-cyclodiphosphate + Reduced flavodoxin (R10859, EC 1.17.7.3). Catalysed by (E)-4-hydroxy-3-methylbut-2-enyl-diphosphate synthase: Ctha_1524.
7. 1-Hydroxy-2-methyl-2-butenyl 4-diphosphate <=> Isopentenyl diphosphate. 1-Hydroxy-2-methyl-2-butenyl 4-diphosphate + 2 Reduced ferredoxin + 2 H+ <=> Isopentenyl diphosphate + 2 Oxidized ferredoxin + H2O (R05884, EC 1.17.7.4). Catalysed by 4-hydroxy-3-methylbut-2-en-1-yl diphosphate reductase: Ctha_0114.
8. Isopentenyl diphosphate <=> Dimethylallyl diphosphate (R01123, EC 5.3.3.2). Catalysed by isopentenyl-diphosphate Delta-isomerase: Ctha_0403.

PreQ1 biosynthesis, GTP => 7-Aminomethyl-7-deazaguanine (module M00988, complete in this genome)
1. GTP <=> Formamidopyrimidine nucleoside triphosphate. GTP + H2O <=> Formamidopyrimidine nucleoside triphosphate (R00428, EC 3.5.4.16). Catalysed by GTP cyclohydrolase IA: Ctha_0487.
2. Formamidopyrimidine nucleoside triphosphate <=> 2,5-Diaminopyrimidine nucleoside triphosphate. Formamidopyrimidine nucleoside triphosphate + H2O <=> 2,5-Diaminopyrimidine nucleoside triphosphate + Formate (R05046, EC 3.5.4.16). Catalysed by GTP cyclohydrolase IA: Ctha_0487.
3. 2,5-Diaminopyrimidine nucleoside triphosphate <=> 2,5-Diamino-6-(5'-triphosphoryl-3',4'-trihydroxy-2'-oxopentyl)-amino-4-oxopyrimidine (R05048, EC 3.5.4.16). Catalysed by GTP cyclohydrolase IA: Ctha_0487.
4. 2,5-Diamino-6-(5'-triphosphoryl-3',4'-trihydroxy-2'-oxopentyl)-amino-4-oxopyrimidine <=> 7,8-Dihydroneopterin 3'-triphosphate. 7,8-Dihydroneopterin 3'-triphosphate + H2O <=> 2,5-Diamino-6-(5'-triphosphoryl-3',4'-trihydroxy-2'-oxopentyl)-amino-4-oxopyrimidine (R04639, EC 3.5.4.16). Catalysed by GTP cyclohydrolase IA: Ctha_0487.
5. 7,8-Dihydroneopterin 3'-triphosphate <=> 6-Carboxy-5,6,7,8-tetrahydropterin. 7,8-Dihydroneopterin 3'-triphosphate + H2O <=> 6-Carboxy-5,6,7,8-tetrahydropterin + Acetaldehyde + Triphosphate (R09959, EC 4.1.2.50). Catalysed by 6-pyruvoyltetrahydropterin/6-carboxytetrahydropterin synthase: Ctha_0486, Ctha_2613.
6. 6-Carboxy-5,6,7,8-tetrahydropterin <=> 7-Carboxy-7-carbaguanine. 6-Carboxy-5,6,7,8-tetrahydropterin <=> 7-Carboxy-7-carbaguanine + Ammonia (R10002, EC 4.3.99.3). Catalysed by 7-carboxy-7-deazaguanine synthase: Ctha_1550.
7. 7-Carboxy-7-carbaguanine <=> 7-Cyano-7-carbaguanine. 2 ATP + Ammonia + 7-Carboxy-7-carbaguanine <=> 2 AMP + 2 Diphosphate + 7-Cyano-7-carbaguanine (R09978, EC 6.3.4.20). Catalysed by 7-cyano-7-deazaguanine synthase: Ctha_1495.
8. 7-Cyano-7-carbaguanine <=> 7-Aminomethyl-7-carbaguanine. 7-Aminomethyl-7-carbaguanine + 2 NADP+ <=> 7-Cyano-7-carbaguanine + 2 NADPH + 2 H+ (R07605, EC 1.7.1.13). Catalysed by 7-cyano-7-deazaguanine reductase: Ctha_2633.

Tryptophan biosynthesis, chorismate => tryptophan (module M00023, complete in this genome)
1. Chorismate <=> Anthranilate. Chorismate + Ammonia <=> Anthranilate + Pyruvate + H2O (R00985, EC 4.1.3.27). Catalysed by anthranilate synthase component I: Ctha_2055; anthranilate synthase component II: Ctha_1871. Alternatively: Chorismate + L-Glutamine <=> Anthranilate + Pyruvate + L-Glutamate (R00986, EC 4.1.3.27). Catalysed by anthranilate synthase component I: Ctha_2055; anthranilate synthase component II: Ctha_1871.
2. Anthranilate <=> N-(5-Phospho-D-ribosyl)anthranilate. N-(5-Phospho-D-ribosyl)anthranilate + Diphosphate <=> Anthranilate + 5-Phospho-alpha-D-ribose 1-diphosphate (R01073, EC 2.4.2.18). Catalysed by anthranilate phosphoribosyltransferase: Ctha_2035.
3. N-(5-Phospho-D-ribosyl)anthranilate <=> 1-(2-Carboxyphenylamino)-1-deoxy-D-ribulose 5-phosphate (R03509, EC 5.3.1.24). Catalysed by phosphoribosylanthranilate isomerase: Ctha_1530.
4. 1-(2-Carboxyphenylamino)-1-deoxy-D-ribulose 5-phosphate <=> Indoleglycerol phosphate. 1-(2-Carboxyphenylamino)-1-deoxy-D-ribulose 5-phosphate <=> Indoleglycerol phosphate + CO2 + H2O (R03508, EC 4.1.1.48). Catalysed by indole-3-glycerol phosphate synthase: Ctha_1366.
5. Indoleglycerol phosphate <=> L-Tryptophan. L-Serine + Indoleglycerol phosphate <=> L-Tryptophan + D-Glyceraldehyde 3-phosphate + H2O (R02722, EC 4.2.1.20). Catalysed by tryptophan synthase alpha chain: Ctha_2525; tryptophan synthase beta chain: Ctha_0891, Ctha_1214.

Threonine biosynthesis, aspartate => homoserine => threonine (module M00018, complete in this genome)
1. L-Aspartate <=> 4-Phospho-L-aspartate. ATP + L-Aspartate <=> ADP + 4-Phospho-L-aspartate (R00480, EC 2.7.2.4). Catalysed by aspartate kinase: Ctha_1347; bifunctional aspartokinase / homoserine dehydrogenase 1: Ctha_1361.
2. 4-Phospho-L-aspartate <=> L-Aspartate 4-semialdehyde. L-Aspartate 4-semialdehyde + Orthophosphate + NADP+ <=> 4-Phospho-L-aspartate + NADPH + H+ (R02291, EC 1.2.1.11). Catalysed by aspartate-semialdehyde dehydrogenase: Ctha_1147.
3. L-Aspartate 4-semialdehyde <=> L-Homoserine. L-Homoserine + NAD+ <=> L-Aspartate 4-semialdehyde + NADH + H+ (R01773, EC 1.1.1.3). Catalysed by bifunctional aspartokinase / homoserine dehydrogenase 1: Ctha_1361. Alternatively: L-Homoserine + NADP+ <=> L-Aspartate 4-semialdehyde + NADPH + H+ (R01775, EC 1.1.1.3). Catalysed by bifunctional aspartokinase / homoserine dehydrogenase 1: Ctha_1361.
4. L-Homoserine <=> O-Phospho-L-homoserine. ATP + L-Homoserine <=> ADP + O-Phospho-L-homoserine (R01771, EC 2.7.1.39). Catalysed by homoserine kinase: Ctha_0872.
5. O-Phospho-L-homoserine <=> L-Threonine. O-Phospho-L-homoserine + H2O <=> L-Threonine + Orthophosphate (R01466, EC 4.2.3.1). Catalysed by threonine synthase: Ctha_0869.

L-threo-Tetrahydrobiopterin biosynthesis, GTP => L-threo-BH4 (module M00843, complete in this genome)
1. GTP <=> Formamidopyrimidine nucleoside triphosphate. Reaction R00428 (Ctha_0487), as in step 1 of module M00988.
2. Formamidopyrimidine nucleoside triphosphate <=> 2,5-Diaminopyrimidine nucleoside triphosphate. Reaction R05046 (Ctha_0487), as in step 2 of module M00988.
3. 2,5-Diaminopyrimidine nucleoside triphosphate <=> 2,5-Diamino-6-(5'-triphosphoryl-3',4'-trihydroxy-2'-oxopentyl)-amino-4-oxopyrimidine. Reaction R05048 (Ctha_0487), as in step 3 of module M00988.
4. 2,5-Diamino-6-(5'-triphosphoryl-3',4'-trihydroxy-2'-oxopentyl)-amino-4-oxopyrimidine <=> 7,8-Dihydroneopterin 3'-triphosphate. Reaction R04639 (Ctha_0487), as in step 4 of module M00988.
5. 7,8-Dihydroneopterin 3'-triphosphate <=> 6-Pyruvoyltetrahydropterin. 7,8-Dihydroneopterin 3'-triphosphate <=> 6-Pyruvoyltetrahydropterin + Triphosphate (R04286, EC 4.2.3.12). Catalysed by 6-pyruvoyltetrahydropterin/6-carboxytetrahydropterin synthase: Ctha_0486, Ctha_2613.
6. 6-Pyruvoyltetrahydropterin <=> L-threo-Tetrahydrobiopterin. L-threo-Tetrahydrobiopterin + 2 NADP+ <=> 6-Pyruvoyltetrahydropterin + 2 NADPH + 2 H+ (R09990, EC 1.1.1.325). Catalysed by sepiapterin reductase: Ctha_0970.

Ornithine biosynthesis, glutamate => ornithine (module M00028, complete in this genome)
1. L-Glutamate <=> N-Acetyl-L-glutamate. Acetyl-CoA + L-Glutamate <=> CoA + N-Acetyl-L-glutamate (R00259, EC 2.3.1.1). Catalysed by glutamate N-acetyltransferase / amino-acid N-acetyltransferase: Ctha_2278.
2. N-Acetyl-L-glutamate <=> N-Acetyl-L-glutamate 5-phosphate. ATP + N-Acetyl-L-glutamate <=> ADP + N-Acetyl-L-glutamate 5-phosphate (R02649, EC 2.7.2.8). Catalysed by acetylglutamate kinase: Ctha_2279.
3. N-Acetyl-L-glutamate 5-phosphate <=> N-Acetyl-L-glutamate 5-semialdehyde. N-Acetyl-L-glutamate 5-semialdehyde + Orthophosphate + NADP+ <=> N-Acetyl-L-glutamate 5-phosphate + NADPH + H+ (R03443, EC 1.2.1.38). Catalysed by N-acetyl-gamma-glutamyl-phosphate reductase: Ctha_2277.
4. N-Acetyl-L-glutamate 5-semialdehyde <=> N-Acetylornithine. N-Acetylornithine + 2-Oxoglutarate <=> N-Acetyl-L-glutamate 5-semialdehyde + L-Glutamate (R02283, EC 2.6.1.11). Catalysed by acetylornithine/N-succinyldiaminopimelate aminotransferase: Ctha_1504.
5. N-Acetylornithine <=> L-Ornithine. N-Acetylornithine + L-Glutamate <=> L-Ornithine + N-Acetyl-L-glutamate (R02282, EC 2.3.1.35). Catalysed by glutamate N-acetyltransferase / amino-acid N-acetyltransferase: Ctha_2278.

Guanine ribonucleotide biosynthesis, IMP => GDP,GTP (module M00050, complete in this genome)
1. IMP <=> Xanthosine 5'-phosphate. IMP + NAD+ + H2O <=> Xanthosine 5'-phosphate + NADH + H+ (R01130, EC 1.1.1.205). Catalysed by IMP dehydrogenase: Ctha_1197.
2. Xanthosine 5'-phosphate <=> GMP. ATP + Xanthosine 5'-phosphate + Ammonia <=> AMP + Diphosphate + GMP (R01230, EC 6.3.5.2). Catalysed by GMP synthase (glutamine-hydrolysing): Ctha_1118. Alternatively: ATP + Xanthosine 5'-phosphate + L-Glutamine + H2O <=> AMP + Diphosphate + GMP + L-Glutamate (R01231, EC 6.3.5.2). Catalysed by GMP synthase (glutamine-hydrolysing): Ctha_1118.
3. GMP <=> GDP. ATP + GMP <=> ADP + GDP (R00332, EC 2.7.4.8). Catalysed by guanylate kinase: Ctha_0913.
4. GDP <=> GTP. ATP + GDP <=> ADP + GTP (R00330, EC 2.7.4.6). Catalysed by nucleoside-diphosphate kinase: Ctha_1445.

Pyrimidine ribonucleotide biosynthesis, UMP => UDP/UTP,CDP/CTP (module M00052, complete in this genome)
1. UMP <=> UDP. ATP + UMP <=> ADP + UDP (R00158, EC 2.7.4.22). Catalysed by uridylate kinase: Ctha_0527.
2. UDP <=> UTP. ATP + UDP <=> ADP + UTP (R00156, EC 2.7.4.6). Catalysed by nucleoside-diphosphate kinase: Ctha_1445.
3. UTP <=> CTP. ATP + UTP + Ammonia <=> ADP + Orthophosphate + CTP (R00571, EC 6.3.4.2). Catalysed by CTP synthase: Ctha_0764. Alternatively: ATP + UTP + L-Glutamine + H2O <=> ADP + Orthophosphate + CTP + L-Glutamate (R00573, EC 6.3.4.2). Catalysed by CTP synthase: Ctha_0764.
4. CTP <=> CDP. ATP + CDP <=> ADP + CTP (R00570, EC 2.7.4.6). Catalysed by nucleoside-diphosphate kinase: Ctha_1445.

ADP-LDmanHep biosynthesis, sedoheptulose-7P => ADP-LDmanHep (module M00064, complete in this genome)
1. Sedoheptulose 7-phosphate <=> D-glycero-beta-D-manno-Heptose 7-phosphate (R05645, EC 5.3.1.28). Catalysed by D-sedoheptulose 7-phosphate isomerase: Ctha_0808.
2. D-glycero-beta-D-manno-Heptose 7-phosphate <=> D-glycero-beta-D-manno-Heptose 1,7-bisphosphate. ATP + D-glycero-beta-D-manno-Heptose 7-phosphate <=> ADP + D-glycero-beta-D-manno-Heptose 1,7-bisphosphate (R05646, EC 2.7.1.167). Catalysed by D-glycero-beta-D-manno-heptose-7-phosphate kinase: Ctha_1766.
3. D-glycero-beta-D-manno-Heptose 1,7-bisphosphate <=> D-glycero-beta-D-manno-Heptose 1-phosphate. D-glycero-beta-D-manno-Heptose 1,7-bisphosphate + H2O <=> D-glycero-beta-D-manno-Heptose 1-phosphate + Orthophosphate (R05647, EC 3.1.3.82). Catalysed by D-glycero-D-manno-heptose 1,7-bisphosphate phosphatase: Ctha_1673.
4. D-glycero-beta-D-manno-Heptose 1-phosphate <=> ADP-D-glycero-beta-D-manno-heptose. ATP + D-glycero-beta-D-manno-Heptose 1-phosphate <=> Diphosphate + ADP-D-glycero-beta-D-manno-heptose (R05644, EC 2.7.7.70). Catalysed by D-glycero-beta-D-manno-heptose 1-phosphate adenylyltransferase: Ctha_1939.
5. ADP-D-glycero-beta-D-manno-heptose <=> ADP-L-glycero-beta-D-manno-heptose (R05176, EC 5.1.3.20). Catalysed by ADP-L-glycero-D-manno-heptose 6-epimerase: Ctha_2542.

NAD biosynthesis, aspartate => quinolinate => NAD (module M00115, complete in this genome)
1. L-Aspartate <=> Iminoaspartate. L-Aspartate + Oxygen <=> Iminoaspartate + Hydrogen peroxide (R00481, EC 1.4.3.16). Catalysed by L-aspartate oxidase: Ctha_0213.
2. Iminoaspartate <=> Quinolinate. Quinolinate + 2 H2O + Orthophosphate <=> Iminoaspartate + Glycerone phosphate (R04292, EC 2.5.1.72). Catalysed by quinolinate synthase: Ctha_1487.
3. Quinolinate <=> Nicotinate D-ribonucleotide. Nicotinate D-ribonucleotide + Diphosphate + CO2 <=> Quinolinate + 5-Phospho-alpha-D-ribose 1-diphosphate (R03348, EC 2.4.2.19). Catalysed by nicotinate-nucleotide pyrophosphorylase (carboxylating): Ctha_0255.
4. Nicotinate D-ribonucleotide <=> Deamino-NAD+. ATP + Nicotinate D-ribonucleotide <=> Diphosphate + Deamino-NAD+ (R03005, EC 2.7.7.18). Catalysed by nicotinate-nucleotide adenylyltransferase: Ctha_1225.
5. Deamino-NAD+ <=> NAD+. ATP + Deamino-NAD+ + Ammonia <=> AMP + Diphosphate + NAD+ (R00189, EC 6.3.1.5). Catalysed by NAD+ synthase: Ctha_1765.

Pentose phosphate pathway, non-oxidative phase, fructose-6P => ribose-5P (module M00007, complete in this genome)
1. D-Fructose 6-phosphate + D-Glyceraldehyde 3-phosphate <=> D-Erythrose 4-phosphate + D-Xylulose 5-phosphate (R01067, EC 2.2.1.1). Catalysed by transketolase: Ctha_1155, Ctha_1201, Ctha_2089, Ctha_2090.
2. D-Erythrose 4-phosphate + D-Fructose 6-phosphate <=> Sedoheptulose 7-phosphate + D-Glyceraldehyde 3-phosphate. Sedoheptulose 7-phosphate + D-Glyceraldehyde 3-phosphate <=> D-Erythrose 4-phosphate + D-Fructose 6-phosphate (R08575, EC 2.2.1.2). Catalysed by transaldolase: Ctha_1416.
3. Sedoheptulose 7-phosphate + D-Glyceraldehyde 3-phosphate <=> D-Ribose 5-phosphate + D-Xylulose 5-phosphate (R01641, EC 2.2.1.1). Catalysed by transketolase: Ctha_1155, Ctha_1201, Ctha_2089, Ctha_2090.
4. D-Xylulose 5-phosphate <=> D-Ribulose 5-phosphate. D-Ribulose 5-phosphate <=> D-Xylulose 5-phosphate (R01529, EC 5.1.3.1). Catalysed by ribulose-phosphate 3-epimerase: Ctha_0803.
5. D-Ribulose 5-phosphate <=> D-Ribose 5-phosphate. D-Ribose 5-phosphate <=> D-Ribulose 5-phosphate (R01056, EC 5.3.1.6). Catalysed by ribose 5-phosphate isomerase B: Ctha_1062, Ctha_2603.

Coenzyme A biosynthesis, pantothenate => CoA (module M00120, complete in this genome)
1. Pantothenate <=> D-4'-Phosphopantothenate. ATP + Pantothenate <=> ADP + D-4'-Phosphopantothenate (R03018, EC 2.7.1.33). Catalysed by type III pantothenate kinase: Ctha_0631.
2. D-4'-Phosphopantothenate <=> (R)-4'-Phosphopantothenoyl-L-cysteine. CTP + D-4'-Phosphopantothenate + L-Cysteine <=> CMP + Diphosphate + (R)-4'-Phosphopantothenoyl-L-cysteine (R04231, EC 6.3.2.5). Catalysed by phosphopantothenoylcysteine decarboxylase / phosphopantothenate---cysteine ligase: Ctha_1941.
3. (R)-4'-Phosphopantothenoyl-L-cysteine <=> Pantetheine 4'-phosphate. (R)-4'-Phosphopantothenoyl-L-cysteine <=> Pantetheine 4'-phosphate + CO2 (R03269, EC 4.1.1.36). Catalysed by phosphopantothenoylcysteine decarboxylase / phosphopantothenate---cysteine ligase: Ctha_1941.
4. Pantetheine 4'-phosphate <=> Dephospho-CoA. ATP + Pantetheine 4'-phosphate <=> Diphosphate + Dephospho-CoA (R03035, EC 2.7.7.3). Catalysed by pantetheine-phosphate adenylyltransferase: Ctha_1199.
5. Dephospho-CoA <=> CoA. ATP + Dephospho-CoA <=> ADP + CoA (R00130, EC 2.7.1.24). Catalysed by dephospho-CoA kinase: Ctha_2375.

Molybdenum cofactor biosynthesis, GTP => molybdenum cofactor (module M00880, complete in this genome)
1. GTP <=> (8S)-3',8-Cyclo-7,8-dihydroguanosine 5'-triphosphate. GTP + S-Adenosyl-L-methionine + Reduced acceptor <=> (8S)-3',8-Cyclo-7,8-dihydroguanosine 5'-triphosphate + 5'-Deoxyadenosine + L-Methionine + Acceptor (R09394, EC 4.1.99.22). Catalysed by GTP 3',8-cyclase: Ctha_0875.
2. (8S)-3',8-Cyclo-7,8-dihydroguanosine 5'-triphosphate <=> Precursor Z. (8S)-3',8-Cyclo-7,8-dihydroguanosine 5'-triphosphate + H2O <=> Precursor Z + Diphosphate (R11372, EC 4.6.1.17). Catalysed by cyclic pyranopterin monophosphate synthase: Ctha_0863.
3. Precursor Z <=> Molybdopterin. Precursor Z + 2 Thiocarboxy-[sulfur-carrier protein] <=> Molybdopterin + 2 Sulfur-carrier protein (R09395, EC 2.8.1.12). Catalysed by molybdopterin synthase catalytic subunit: Ctha_1355.
4. Molybdopterin <=> Adenylated molybdopterin. ATP + Molybdopterin <=> Diphosphate + Adenylated molybdopterin (R09726, EC 2.7.7.75). Catalysed by molybdopterin adenylyltransferase: Ctha_0579.
5. Adenylated molybdopterin <=> Molybdoenzyme molybdenum cofactor. Adenylated molybdopterin + Molybdate <=> Molybdoenzyme molybdenum cofactor + AMP + H2O (R09735, EC 2.10.1.1). Catalysed by molybdopterin molybdotransferase: Ctha_0864.

Adenine ribonucleotide biosynthesis, IMP => ADP,ATP (module M00049, complete in this genome)
1. IMP <=> N6-(1,2-Dicarboxyethyl)-AMP. GTP + IMP + L-Aspartate <=> GDP + Orthophosphate + N6-(1,2-Dicarboxyethyl)-AMP (R01135, EC 6.3.4.4). Catalysed by adenylosuccinate synthase: Ctha_1520.
2. N6-(1,2-Dicarboxyethyl)-AMP <=> AMP. N6-(1,2-Dicarboxyethyl)-AMP <=> Fumarate + AMP (R01083, EC 4.3.2.2). Catalysed by adenylosuccinate lyase: Ctha_1546.
3. AMP <=> ADP. ATP + AMP <=> 2 ADP (R00127, EC 2.7.4.3). Catalysed by adenylate kinase: Ctha_1527.
4. ADP <=> ATP. ATP + NDP <=> ADP + Nucleoside triphosphate (R00331, EC 2.7.4.6). Catalysed by nucleoside-diphosphate kinase: Ctha_1445.

CMP-KDO biosynthesis, ribulose-5P => CMP-KDO (module M00063, complete in this genome)
1. D-Ribulose 5-phosphate <=> D-Arabinose 5-phosphate. D-Arabinose 5-phosphate <=> D-Ribulose 5-phosphate (R01530, EC 5.3.1.13). Catalysed by arabinose-5-phosphate isomerase: Ctha_0093.
2. D-Arabinose 5-phosphate <=> 3-Deoxy-D-manno-octulosonate 8-phosphate. 3-Deoxy-D-manno-octulosonate 8-phosphate + Orthophosphate <=> Phosphoenolpyruvate + D-Arabinose 5-phosphate + H2O (R03254, EC 2.5.1.55). Catalysed by 2-dehydro-3-deoxyphosphooctonate aldolase (KDO 8-P synthase): Ctha_0572.
3. 3-Deoxy-D-manno-octulosonate 8-phosphate <=> 3-Deoxy-D-manno-octulosonate. 3-Deoxy-D-manno-octulosonate 8-phosphate + H2O <=> 3-Deoxy-D-manno-octulosonate + Orthophosphate (R03350, EC 3.1.3.45). Catalysed by 3-deoxy-D-manno-octulosonate 8-phosphate phosphatase (KDO 8-P phosphatase): Ctha_0573, Ctha_2575.
4. 3-Deoxy-D-manno-octulosonate <=> CMP-3-deoxy-D-manno-octulosonate. CTP + 3-Deoxy-D-manno-octulosonate <=> Diphosphate + CMP-3-deoxy-D-manno-octulosonate (R03351, EC 2.7.7.38). Catalysed by 3-deoxy-manno-octulosonate cytidylyltransferase (CMP-KDO synthetase): Ctha_1850, Ctha_2138.

Glycine cleavage system (module M00621, complete in this genome)
1. Glycine + Lipoylprotein <=> [Protein]-S8-aminomethyldihydrolipoyllysine + CO2 (R03425, EC 1.4.4.2). Catalysed by glycine cleavage system P protein (glycine dehydrogenase) subunit 1: Ctha_1983; glycine cleavage system P protein (glycine dehydrogenase) subunit 2: Ctha_1563.
2. [Protein]-S8-aminomethyldihydrolipoyllysine + Tetrahydrofolate <=> Dihydrolipoylprotein + 5,10-Methylenetetrahydrofolate + Ammonia (R04125, EC 2.1.2.10). Catalysed by glycine cleavage system T protein (aminomethyltransferase): Ctha_0507.
3. Dihydrolipoylprotein <=> Lipoylprotein. Dihydrolipoylprotein + NAD+ <=> Lipoylprotein + NADH + H+ (R03815, EC 1.8.1.4). Catalysed by dihydrolipoyl dehydrogenase: Ctha_2180.
4. From the substrate of step 2: Glycine + Tetrahydrofolate <=> Ammonia + 5,10-Methylenetetrahydrofolate. Glycine + Tetrahydrofolate + NAD+ <=> 5,10-Methylenetetrahydrofolate + Ammonia + CO2 + NADH + H+ (R01221, EC 1.4.1.27). Catalysed by glycine cleavage system P protein (glycine dehydrogenase) subunit 1: Ctha_1983; glycine cleavage system P protein (glycine dehydrogenase) subunit 2: Ctha_1563; dihydrolipoyl dehydrogenase: Ctha_2180; glycine cleavage system T protein (aminomethyltransferase): Ctha_0507; glycine cleavage system H protein: Ctha_0129, Ctha_0140, Ctha_1984.

Leucine biosynthesis, 2-oxoisovalerate => 2-oxoisocaproate (module M00432, complete in this genome)
1. 3-Methyl-2-oxobutanoic acid + Acetyl-CoA <=> alpha-Isopropylmalate. alpha-Isopropylmalate + CoA <=> Acetyl-CoA + 3-Methyl-2-oxobutanoic acid + H2O (R01213, EC 2.3.3.13). Catalysed by 2-isopropylmalate synthase: Ctha_1624, Ctha_1627.
2. alpha-Isopropylmalate => (2R,3S)-3-Isopropylmalate. alpha-Isopropylmalate <=> 2-Isopropylmaleate + H2O (R03968, EC 4.2.1.33). Catalysed by 3-isopropylmalate/(R)-2-methylmalate dehydratase large subunit: Ctha_1626; 3-isopropylmalate/(R)-2-methylmalate dehydratase small subunit: Ctha_1625. Then: (2R,3S)-3-Isopropylmalate <=> 2-Isopropylmaleate + H2O (R04001, EC 4.2.1.33). Catalysed by 3-isopropylmalate/(R)-2-methylmalate dehydratase large subunit: Ctha_1626; 3-isopropylmalate/(R)-2-methylmalate dehydratase small subunit: Ctha_1625.
3. (2R,3S)-3-Isopropylmalate <=> 4-Methyl-2-oxopentanoate. (2R,3S)-3-Isopropylmalate + NAD+ <=> (2S)-2-Isopropyl-3-oxosuccinate + NADH + H+ (R04426, EC 1.1.1.85). Catalysed by 3-isopropylmalate dehydrogenase: Ctha_1628. Then: 4-Methyl-2-oxopentanoate + CO2 <=> (2S)-2-Isopropyl-3-oxosuccinate (R01652). Non-enzymatic.

Fatty acid biosynthesis, initiation (module M00082, complete in this genome)
1. Acetyl-CoA <=> Malonyl-CoA. ATP + Acetyl-CoA + HCO3- <=> ADP + Orthophosphate + Malonyl-CoA (R00742, EC 6.4.1.2). Catalysed by acetyl-CoA carboxylase, biotin carboxylase subunit: Ctha_0707; acetyl-CoA carboxylase carboxyl transferase subunit alpha: Ctha_1553; acetyl-CoA carboxylase carboxyl transferase subunit beta: Ctha_1425; acetyl-CoA carboxylase biotin carboxyl carrier protein: Ctha_0706.
2. Malonyl-CoA <=> Malonyl-[acyl-carrier protein]. Malonyl-CoA + Acyl-carrier protein <=> CoA + Malonyl-[acyl-carrier protein] (R01626, EC 2.3.1.39). Catalysed by [acyl-carrier-protein] S-malonyltransferase: Ctha_0675.
3. From the substrate of step 1: Acetyl-CoA <=> Acetyl-[acyl-carrier protein]. Reaction R01624. No gene is listed for this step.
4. Acetyl-[acyl-carrier protein] + Malonyl-[acyl-carrier protein] <=> Acetoacetyl-[acp]. Reaction R04355 (Ctha_1561), as in step 1 of module M00083.
Alternative to steps 3-4: Acetyl-CoA + Malonyl-[acyl-carrier protein] <=> Acetoacetyl-[acp]. Acetyl-CoA + Malonyl-[acyl-carrier protein] <=> Acetoacetyl-[acp] + CoA + CO2 (R10707, EC 2.3.1.180). Catalysed by 3-oxoacyl-[acyl-carrier-protein] synthase III: Ctha_0676.

dTDP-L-Rha biosynthesis, Glc-1P => dTDP-L-Rha (module M00793, complete in this genome)
1. D-Glucose 1-phosphate <=> dTDP-glucose. dTTP + D-Glucose 1-phosphate <=> Diphosphate + dTDP-glucose (R02328, EC 2.7.7.24). Catalysed by glucose-1-phosphate thymidylyltransferase: Ctha_2064, Ctha_2572.
2. dTDP-glucose <=> dTDP-4-oxo-6-deoxy-D-glucose. dTDP-glucose <=> dTDP-4-oxo-6-deoxy-D-glucose + H2O (R06513, EC 4.2.1.46). Catalysed by dTDP-glucose 4,6-dehydratase: Ctha_0448, Ctha_1789.
3. dTDP-4-oxo-6-deoxy-D-glucose <=> dTDP-4-dehydro-beta-L-rhamnose (R06514, EC 5.1.3.13). Catalysed by dTDP-4-dehydrorhamnose 3,5-epimerase: Ctha_0923.
4. dTDP-4-dehydro-beta-L-rhamnose <=> dTDP-L-rhamnose. dTDP-L-rhamnose + NADP+ <=> dTDP-4-dehydro-beta-L-rhamnose + NADPH + H+ (R02777, EC 1.1.1.133). Catalysed by dTDP-4-dehydrorhamnose reductase: Ctha_1270, Ctha_2695.

Lipoic acid biosynthesis, plants and bacteria, octanoyl-ACP => dihydrolipoyl-E2/H (module M00881, complete in this genome)
1. Octanoyl-[acp] <=> [Lipoyl-carrier protein E2]-N6-octanoyl-L-lysine. Octanoyl-[acp] + Lipoyl-carrier protein E2 <=> [Lipoyl-carrier protein E2]-N6-octanoyl-L-lysine + Acyl-carrier protein (R12427, EC 2.3.1.181). Catalysed by lipoyl(octanoyl) transferase: Ctha_0430.
2. [Lipoyl-carrier protein E2]-N6-octanoyl-L-lysine <=> Enzyme N6-(dihydrolipoyl)lysine. [Lipoyl-carrier protein E2]-N6-octanoyl-L-lysine + [Fe-S] cluster scaffold protein carrying a [4Fe-4S]2+ cluster + 2 S-Adenosyl-L-methionine + 2 Reduced [2Fe-2S] ferredoxin + 8 H+ <=> Enzyme N6-(dihydrolipoyl)lysine + [Fe-S] cluster scaffold protein + 2 Hydrogen sulfide + 4 Fe2+ + 2 L-Methionine + 2 5'-Deoxyadenosine + 2 Oxidized [2Fe-2S] ferredoxin (R12423, EC 2.8.1.8). Catalysed by lipoyl synthase: Ctha_2201.
3. From the substrate of step 1: Octanoyl-[acp] <=> [Glycine cleavage system H]-N6-octanoyl-L-lysine. Octanoyl-[acp] + Glycine cleavage system H <=> [Glycine cleavage system H]-N6-octanoyl-L-lysine + Acyl-carrier protein (R12428, EC 2.3.1.181). Catalysed by lipoyl(octanoyl) transferase: Ctha_0430; lipoyl(octanoyl) transferase: Ctha_0356.
4. [Glycine cleavage system H]-N6-octanoyl-L-lysine <=> Dihydrolipoylprotein. [Glycine cleavage system H]-N6-octanoyl-L-lysine + [Fe-S] cluster scaffold protein carrying a [4Fe-4S]2+ cluster + 2 S-Adenosyl-L-methionine + 2 Reduced [2Fe-2S] ferredoxin + 8 H+ <=> Dihydrolipoylprotein + [Fe-S] cluster scaffold protein + 2 Hydrogen sulfide + 4 Fe2+ + 2 L-Methionine + 2 5'-Deoxyadenosine + 2 Oxidized [2Fe-2S] ferredoxin (R12424, EC 2.8.1.8). Catalysed by lipoyl synthase: Ctha_2201.

Thiamine salvage pathway, HMP/HET => TMP (module M00899, complete in this genome)
1. 5-(2-Hydroxyethyl)-4-methylthiazole <=> 4-Methyl-5-(2-phosphooxyethyl)thiazole. ATP + 5-(2-Hydroxyethyl)-4-methylthiazole <=> ADP + 4-Methyl-5-(2-phosphooxyethyl)thiazole (R04448, EC 2.7.1.50). Catalysed by hydroxyethylthiazole kinase: Ctha_1684.
2. New starting compound: 4-Amino-5-hydroxymethyl-2-methylpyrimidine <=> 4-Amino-2-methyl-5-(phosphooxymethyl)pyrimidine. ATP + 4-Amino-5-hydroxymethyl-2-methylpyrimidine <=> ADP + 4-Amino-2-methyl-5-(phosphooxymethyl)pyrimidine (R03471, EC 2.7.1.49). Catalysed by hydroxymethylpyrimidine/phosphomethylpyrimidine kinase: Ctha_2041.
3. 4-Amino-2-methyl-5-(phosphooxymethyl)pyrimidine <=> 4-Amino-5-hydroxymethyl-2-methylpyrimidine diphosphate. ATP + 4-Amino-2-methyl-5-(phosphooxymethyl)pyrimidine <=> ADP + 4-Amino-5-hydroxymethyl-2-methylpyrimidine diphosphate (R04509, EC 2.7.4.7). Catalysed by hydroxymethylpyrimidine/phosphomethylpyrimidine kinase: Ctha_2041.
4. 4-Amino-5-hydroxymethyl-2-methylpyrimidine diphosphate + 4-Methyl-5-(2-phosphooxyethyl)thiazole <=> Thiamin monophosphate. 4-Amino-5-hydroxymethyl-2-methylpyrimidine diphosphate + 4-Methyl-5-(2-phosphooxyethyl)thiazole <=> Diphosphate + Thiamin monophosphate (R03223, EC 2.5.1.3). Catalysed by thiamine-phosphate pyrophosphorylase: Ctha_2042, Ctha_2043.

C10-C20 isoprenoid biosynthesis, bacteria (module M00364, complete in this genome)
1. Dimethylallyl diphosphate + Isopentenyl diphosphate <=> Geranyl diphosphate. Dimethylallyl diphosphate + Isopentenyl diphosphate <=> Diphosphate + Geranyl diphosphate (R01658, EC 2.5.1.1). Catalysed by geranylgeranyl diphosphate synthase, type II: Ctha_0404.
2. Geranyl diphosphate + Isopentenyl diphosphate <=> trans,trans-Farnesyl diphosphate. Geranyl diphosphate + Isopentenyl diphosphate <=> Diphosphate + trans,trans-Farnesyl diphosphate (R02003, EC 2.5.1.10). Catalysed by geranylgeranyl diphosphate synthase, type II: Ctha_0404.
3. trans,trans-Farnesyl diphosphate + Isopentenyl diphosphate <=> Geranylgeranyl diphosphate. trans,trans-Farnesyl diphosphate + Isopentenyl diphosphate <=> Diphosphate + Geranylgeranyl diphosphate (R02061, EC 2.5.1.29). Catalysed by geranylgeranyl diphosphate synthase, type II: Ctha_0404.

Proline biosynthesis, glutamate => proline (module M00015, complete in this genome)
1. L-Glutamate <=> L-Glutamyl 5-phosphate. ATP + L-Glutamate <=> ADP + L-Glutamyl 5-phosphate (R00239, EC 2.7.2.11). Catalysed by glutamate 5-kinase: Ctha_1447.
2. L-Glutamyl 5-phosphate <=> L-Glutamate 5-semialdehyde. L-Glutamate 5-semialdehyde + Orthophosphate + NADP+ <=> L-Glutamyl 5-phosphate + NADPH + H+ (R03313, EC 1.2.1.41). Catalysed by glutamate-5-semialdehyde dehydrogenase: Ctha_1455.
3. L-Glutamate 5-semialdehyde <=> (S)-1-Pyrroline-5-carboxylate. L-Glutamate 5-semialdehyde <=> (S)-1-Pyrroline-5-carboxylate + H2O (R03314). Non-enzymatic.
4. (S)-1-Pyrroline-5-carboxylate <=> L-Proline. L-Proline + NADP+ <=> (S)-1-Pyrroline-5-carboxylate + NADPH + H+ (R01251, EC 1.5.1.2). Catalysed by pyrroline-5-carboxylate reductase: Ctha_2593.

Phosphatidylethanolamine (PE) biosynthesis, PA => PS => PE (module M00093, complete in this genome)
1. Phosphatidate <=> CDP-diacylglycerol. CTP + Phosphatidate <=> Diphosphate + CDP-diacylglycerol (R01799, EC 2.7.7.41). Catalysed by phosphatidate cytidylyltransferase: Ctha_0012.
